# Biosynthesis of secondary metabolites - Streptomyces hygroscopicus subsp. jinggangensis 5008 (part 4 of 4)
KEGG pathway shy01110
Organism: Streptomyces hygroscopicus subsp. jinggangensis 5008 (Prokaryotes > Bacteria > Actinomycetota > Streptomyces)
Projected from a reference pathway through KEGG orthologs, so not all of it need apply to this organism.

## Further reactions
- L-Arginine <=> L-Citrulline. L-Arginine + H2O <=> L-Citrulline + Ammonia (R00552, EC 3.5.3.6). Catalysed by arginine deiminase: SHJG_1494, SHJG_7037, SHJG_8676.
- L-Arginine <=> Agmatine. L-Arginine <=> Agmatine + CO2 (R00566, EC 4.1.1.19). Catalysed by arginine decarboxylase: SHJG_8247.
- Agmatine <=> N-Carbamoylputrescine. Agmatine + H2O <=> N-Carbamoylputrescine + Ammonia (R01416, EC 3.5.3.12). Catalysed by agmatine deiminase: SHJG_6628.
- Propanoyl-CoA <=> (S)-Methylmalonyl-CoA. ATP + Propanoyl-CoA + HCO3- <=> ADP + Orthophosphate + (S)-Methylmalonyl-CoA (R01859, EC 6.4.1.3). Catalysed by acetyl-CoA/propionyl-CoA/long-chain acyl-CoA carboxylase, biotin carboxylase, biotin carboxyl carrier protein: SHJG_6035; propionyl-CoA/long-chain acyl-CoA carboxylase carboxyl transferase subunit: SHJG_6040; acyl-CoA carboxylase epsilon subunit: SHJG_6039.
- Prephenate <=> 3-(4-Hydroxyphenyl)pyruvate. Prephenate + NAD+ <=> 3-(4-Hydroxyphenyl)pyruvate + CO2 + NADH + H+ (R01728, EC 1.3.1.12). Catalysed by prephenate dehydrogenase: SHJG_3210.
- Demethylphosphinothricin <=> N-Acetyldemethylphosphinothricin. Demethylphosphinothricin + Acetyl-CoA <=> N-Acetyldemethylphosphinothricin + CoA (R08871, EC 2.3.1.183). Catalysed by phosphinothricin acetyltransferase: SHJG_4675.
- N-Acetylphosphinothricin <=> L-Phosphinothricin. Acetyl-CoA + L-Phosphinothricin <=> CoA + N-Acetylphosphinothricin (R08938, EC 2.3.1.183). Catalysed by phosphinothricin acetyltransferase: SHJG_4675.
- Isocitrate <=> Oxalosuccinate. Isocitrate + NADP+ <=> Oxalosuccinate + NADPH + H+ (R01899, EC 1.1.1.42). Catalysed by isocitrate dehydrogenase: SHJG_7759.
- Oxalosuccinate <=> 2-Oxoglutarate. Oxalosuccinate <=> 2-Oxoglutarate + CO2 (R00268, EC 1.1.1.42). Catalysed by isocitrate dehydrogenase: SHJG_7759.
- (S)-Malate <=> Fumarate. (S)-Malate <=> Fumarate + H2O (R01082, EC 4.2.1.2). Catalysed by fumarate hydratase, class I: SHJG_6141; fumarate hydratase, class II: SHJG_6140.
- D-Glucose 1-phosphate <=> alpha-D-Glucose 6-phosphate (R00959, EC 5.4.2.2). Catalysed by phosphoglucomutase: SHJG_1995.
- alpha-D-Glucose 6-phosphate <=> beta-D-Glucose 6-phosphate (R02739, EC 5.3.1.9). Catalysed by glucose-6-phosphate isomerase: SHJG_3397, SHJG_7573.
- beta-D-Glucose 6-phosphate <=> D-Glucono-1,5-lactone 6-phosphate. beta-D-Glucose 6-phosphate + NADP+ <=> D-Glucono-1,5-lactone 6-phosphate + NADPH + H+ (R02736, EC 1.1.1.363, 1.1.1.49). Catalysed by glucose-6-phosphate 1-dehydrogenase: SHJG_2470, SHJG_3385, SHJG_7575.
- D-Glucono-1,5-lactone 6-phosphate <=> 6-Phospho-D-gluconate. D-Glucono-1,5-lactone 6-phosphate + H2O <=> 6-Phospho-D-gluconate (R02035, EC 3.1.1.31). Catalysed by 6-phosphogluconolactonase: SHJG_3387; 6-phosphogluconolactonase: SHJG_8049.
- 6-Phospho-D-gluconate <=> D-Ribulose 5-phosphate. 6-Phospho-D-gluconate + NADP+ <=> D-Ribulose 5-phosphate + CO2 + NADPH + H+ (R01528, EC 1.1.1.44). Catalysed by 6-phosphogluconate dehydrogenase: SHJG_5193, SHJG_7572, SHJG_7834.
- 6-Phospho-D-gluconate <=> D-Ribulose 5-phosphate. 6-Phospho-D-gluconate + NAD+ <=> D-Ribulose 5-phosphate + CO2 + NADH + H+ (R10221, EC 1.1.1.343). Catalysed by 6-phosphogluconate dehydrogenase: SHJG_5193, SHJG_7572, SHJG_7834.
- beta-D-Glucose 6-phosphate <=> D-Glucono-1,5-lactone 6-phosphate. beta-D-Glucose 6-phosphate + NAD+ <=> D-Glucono-1,5-lactone 6-phosphate + NADH + H+ (R10907, EC 1.1.1.363). Catalysed by glucose-6-phosphate 1-dehydrogenase: SHJG_2470, SHJG_3385, SHJG_7575.
- alpha-D-Glucose 6-phosphate <=> beta-D-Fructose 6-phosphate (R02740, EC 5.3.1.9). Catalysed by glucose-6-phosphate isomerase: SHJG_3397, SHJG_7573.
- alpha-D-Glucose 6-phosphate <=> D-Fructose 6-phosphate (R13199, EC 5.3.1.9). Catalysed by glucose-6-phosphate isomerase: SHJG_3397, SHJG_7573.
- D-Glucose 1-phosphate <=> D-Glucose 6-phosphate (R08639, EC 5.4.2.2). Catalysed by phosphoglucomutase: SHJG_1995.
- D-Glucose 6-phosphate <=> D-Glucose. ATP + D-Glucose <=> ADP + D-Glucose 6-phosphate (R00299, EC 2.7.1.2). Catalysed by glucokinase: SHJG_2527, SHJG_3609, SHJG_4831, SHJG_7311.
- D-Gluconic acid <=> 6-Phospho-D-gluconate. ATP + D-Gluconic acid <=> ADP + 6-Phospho-D-gluconate (R01737, EC 2.7.1.12). Catalysed by gluconokinase: SHJG_2471, SHJG_3123.
- D-Glucose 6-phosphate <=> D-Fructose 6-phosphate (R00771, EC 5.3.1.9). Catalysed by glucose-6-phosphate isomerase: SHJG_3397, SHJG_7573.
- D-Glucose 6-phosphate <=> 1D-myo-Inositol 3-phosphate (R07324, EC 5.5.1.4). Catalysed by myo-inositol-1-phosphate synthase: SHJG_0725, SHJG_5173.
- 1D-myo-Inositol 3-phosphate <=> myo-Inositol. 1D-myo-Inositol 3-phosphate + H2O <=> myo-Inositol + Orthophosphate (R01187, EC 3.1.3.25). Catalysed by myo-inositol-1(or 4)-monophosphatase: SHJG_6958.
- myo-Inositol <=> 2,4,6/3,5-Pentahydroxycyclohexanone. myo-Inositol + NAD+ <=> 2,4,6/3,5-Pentahydroxycyclohexanone + NADH + H+ (R01183, EC 1.1.1.18). Catalysed by myo-inositol 2-dehydrogenase / D-chiro-inositol 1-dehydrogenase: SHJG_2203, SHJG_7305, SHJG_7723.
- Starch <=> D-Glucose 1-phosphate. Starch + Orthophosphate <=> Amylose + D-Glucose 1-phosphate (R02111, EC 2.4.1.1). Catalysed by glycogen phosphorylase: SHJG_6522; 4-alpha-glucanotransferase: SHJG_4150.
- Starch <=> Maltose + Dextrin. Starch <=> Dextrin + Maltose (R02112, EC 3.2.1.1). Catalysed by alpha-amylase: SHJG_3717; maltose alpha-D-glucosyltransferase / alpha-amylase: SHJG_2098, SHJG_6520.
- Maltodextrin <=> Maltose. Maltodextrin + H2O <=> Maltose (R11262, EC 3.2.1.1). Catalysed by alpha-amylase: SHJG_3717; maltose alpha-D-glucosyltransferase / alpha-amylase: SHJG_2098, SHJG_6520.
- alpha,alpha-Trehalose <=> D-Glucose. alpha,alpha-Trehalose + H2O <=> 2 D-Glucose (R00010, EC 3.2.1.28). Catalysed by alpha,alpha-trehalase: SHJG_2469.
- alpha,alpha-Trehalose <=> D-Glucose. alpha,alpha-Trehalose + Orthophosphate <=> D-Glucose + beta-D-Glucose 1-phosphate (R02727, EC 2.4.1.64). Catalysed by alpha,alpha-trehalose phosphorylase: SHJG_2267, SHJG_8191.
- L-Homoserine <=> O-Succinyl-L-homoserine. Succinyl-CoA + L-Homoserine <=> CoA + O-Succinyl-L-homoserine (R01777, EC 2.3.1.46). Catalysed by homoserine O-acetyltransferase/O-succinyltransferase: SHJG_1340.
- O-Succinyl-L-homoserine <=> Succinate + L-Cystathionine. O-Succinyl-L-homoserine + L-Cysteine <=> L-Cystathionine + Succinate (R03260, EC 2.5.1.48). Catalysed by cystathionine gamma-synthase: SHJG_6063.
- Succinate <=> Succinyl-CoA. ATP + Succinate + CoA <=> ADP + Orthophosphate + Succinyl-CoA (R00405, EC 6.2.1.5). Catalysed by succinyl-CoA synthetase alpha subunit: SHJG_5911, SHJG_7528; succinyl-CoA synthetase beta subunit: SHJG_5910, SHJG_7527.
- Succinate <=> Fumarate. Quinone + Succinate <=> Hydroquinone + Fumarate (R02164, EC 1.3.5.1). Catalysed by succinate dehydrogenase flavoprotein subunit: SHJG_5978, SHJG_6203, SHJG_7881; succinate dehydrogenase iron-sulfur subunit: SHJG_5977, SHJG_6202, SHJG_7882; succinate dehydrogenase cytochrome b subunit: SHJG_5980, SHJG_7880; succinate dehydrogenase membrane anchor subunit: SHJG_5979.
- L-Threonine <=> Glycine. L-Threonine <=> Glycine + Acetaldehyde (R00751, EC 4.1.2.48). Catalysed by threonine aldolase: SHJG_0602, SHJG_2536.
- L-Threonine <=> 2-Oxobutanoate. L-Threonine <=> 2-Oxobutanoate + Ammonia (R00996, EC 4.3.1.19). Catalysed by threonine dehydratase: SHJG_2146, SHJG_6067.
- gamma-Carotene <=> Chlorobactene. gamma-Carotene + 2 Acceptor <=> Chlorobactene + 2 Reduced acceptor (R07541, EC 1.3.99.39). Catalysed by carotenoid phi-ring synthase / carotenoid chi-ring synthase: SHJG_1675.
- Penicillin <=> 6-Aminopenicillanate. Penicillin + H2O <=> Carboxylate + 6-Aminopenicillanate (R02170, EC 3.5.1.11). Catalysed by penicillin G amidase: SHJG_4654, SHJG_5036.
- Penicillin <=> Penicilloic acid. Penicillin + H2O <=> Penicilloic acid (R06363, EC 3.5.2.6). Catalysed by beta-lactamase class A: SHJG_8264, SHJG_8266.
- Fe-coproporphyrin III <=> Coproporphyrin III. Fe-coproporphyrin III + 2 H+ <=> Coproporphyrin III + Fe2+ (R11329, EC 4.99.1.9). Catalysed by protoporphyrin/coproporphyrin ferrochelatase: SHJG_6957.
- Aminofructose 6-phosphate <=> Iminoerythrose 4-phosphate. Aminofructose 6-phosphate + D-Ribose 5-phosphate <=> Iminoerythrose 4-phosphate + Sedoheptulose 7-phosphate (R06590, EC 2.2.1.1). Catalysed by transketolase: SHJG_3383, SHJG_7455, SHJG_7577, SHJG_7681, SHJG_7682.
- Cadaverine <=> 5-Aminopentanal. Cadaverine + H2O + Oxygen <=> 5-Aminopentanal + Ammonia + Hydrogen peroxide (R06740, EC 1.4.3.21). Catalysed by primary-amine oxidase: SHJG_7164, SHJG_8672.
- AMP <=> ADP. ATP + AMP <=> 2 ADP (R00127, EC 2.7.4.3). Catalysed by adenylate kinase: SHJG_2436, SHJG_5818.
- IMP <=> 1-(5'-Phosphoribosyl)-5-formamido-4-imidazolecarboxamide. IMP + H2O <=> 1-(5'-Phosphoribosyl)-5-formamido-4-imidazolecarboxamide (R01127, EC 3.5.4.10). Catalysed by phosphoribosylaminoimidazolecarboxamide formyltransferase / IMP cyclohydrolase: SHJG_5916.
- IMP <=> Xanthosine 5'-phosphate. IMP + NAD+ + H2O <=> Xanthosine 5'-phosphate + NADH + H+ (R01130, EC 1.1.1.205). Catalysed by IMP dehydrogenase: SHJG_5867, SHJG_5868.
- Xanthosine 5'-phosphate <=> Xanthine. Xanthosine 5'-phosphate + Diphosphate <=> Xanthine + 5-Phospho-alpha-D-ribose 1-diphosphate (R02142, EC 2.4.2.8). Catalysed by hypoxanthine phosphoribosyltransferase: SHJG_5532.
- Xanthosine 5'-phosphate <=> Xanthosine. Xanthosine 5'-phosphate + H2O <=> Xanthosine + Orthophosphate (R02719, EC 3.1.3.5). Catalysed by 5'-nucleotidase: SHJG_4931; 5'-nucleotidase: SHJG_4337.
- Xanthosine <=> Xanthine. Xanthosine + Orthophosphate <=> Xanthine + alpha-D-Ribose 1-phosphate (R02297, EC 2.4.2.1). Catalysed by purine-nucleoside phosphorylase: SHJG_6031.
- Sulfate <=> Adenylyl sulfate. ATP + Sulfate <=> Diphosphate + Adenylyl sulfate (R00529, EC 2.7.7.4). Catalysed by sulfate adenylyltransferase subunit 1: SHJG_7184; sulfate adenylyltransferase subunit 2: SHJG_7185.
- L-Asparagine <=> L-Aspartate. ATP + L-Aspartate + L-Glutamine + H2O <=> AMP + Diphosphate + L-Asparagine + L-Glutamate (R00578, EC 6.3.5.4). Catalysed by asparagine synthase (glutamine-hydrolysing): SHJG_2200, SHJG_3927, SHJG_7002, SHJG_8180, SHJG_8534.
- (S)-Lactate <=> Pyruvate. (S)-Lactate + NAD+ <=> Pyruvate + NADH + H+ (R00703, EC 1.1.1.27). Catalysed by L-lactate dehydrogenase: SHJG_p259.
- Ethanol <=> Acetaldehyde. Ethanol + NADP+ <=> Acetaldehyde + NADPH + H+ (R00746, EC 1.1.1.2). Catalysed by alcohol dehydrogenase (NADP+): SHJG_6057.
- Ethanol <=> Acetaldehyde. Ethanol + NAD+ <=> Acetaldehyde + NADH + H+ (R00754, EC 1.1.1.1). Catalysed by S-(hydroxymethyl)glutathione dehydrogenase / alcohol dehydrogenase: SHJG_3154; acetaldehyde dehydrogenase / alcohol dehydrogenase: SHJG_1488; alcohol dehydrogenase, propanol-preferring: SHJG_0465, SHJG_0771, SHJG_1500.
- 5-Phosphoribosylamine <=> 5-Phospho-alpha-D-ribose 1-diphosphate. 5-Phosphoribosylamine + Diphosphate + L-Glutamate <=> L-Glutamine + 5-Phospho-alpha-D-ribose 1-diphosphate + H2O (R01072, EC 2.4.2.14). Catalysed by amidophosphoribosyltransferase: SHJG_5011.
- L-Leucine <=> 4-Methyl-2-oxopentanoate. L-Leucine + 2-Oxoglutarate <=> 4-Methyl-2-oxopentanoate + L-Glutamate (R01090, EC 2.6.1.42). Catalysed by branched-chain amino acid aminotransferase: SHJG_2967, SHJG_6625.
- Butanoyl-CoA <=> Crotonoyl-CoA. Butanoyl-CoA + FAD <=> FADH2 + Crotonoyl-CoA (R01175, EC 1.3.3.6, 1.3.8.7). Catalysed by acyl-CoA oxidase: SHJG_1655; acyl-CoA dehydrogenase: SHJG_3136, SHJG_7046, SHJG_8377.
- alpha-D-Glucose <=> beta-D-Glucose (R01602, EC 5.1.3.3). Catalysed by aldose 1-epimerase: SHJG_0579, SHJG_3883, SHJG_3898, SHJG_5384.
- beta-D-Glucose <=> beta-D-Glucose 6-phosphate. ATP + beta-D-Glucose <=> ADP + beta-D-Glucose 6-phosphate (R01600, EC 2.7.1.2). Catalysed by glucokinase: SHJG_2527, SHJG_3609, SHJG_4831, SHJG_7311.
- beta-D-Glucose <=> beta-D-Glucose 6-phosphate. Polyphosphate + beta-D-Glucose <=> Polyphosphate + beta-D-Glucose 6-phosphate (R02187, EC 2.7.1.63). Catalysed by polyphosphate glucokinase: SHJG_6151.
- Apo-[acyl-carrier protein] <=> Acyl-carrier protein. CoA + Apo-[acyl-carrier protein] <=> Adenosine 3',5'-bisphosphate + Acyl-carrier protein (R01625, EC 2.7.8.7). Catalysed by holo-[acyl-carrier protein] synthase: SHJG_5840; enterobactin synthetase component D / holo-[acyl-carrier protein] synthase: SHJG_7585.
- alpha-D-Glucose <=> alpha-D-Glucose 6-phosphate. ATP + alpha-D-Glucose <=> ADP + alpha-D-Glucose 6-phosphate (R01786, EC 2.7.1.2). Catalysed by glucokinase: SHJG_2527, SHJG_3609, SHJG_4831, SHJG_7311.
- (S)-3-Hydroxybutanoyl-CoA <=> Acetoacetyl-CoA. (S)-3-Hydroxybutanoyl-CoA + NAD+ <=> Acetoacetyl-CoA + NADH + H+ (R01975, EC 1.1.1.35). Catalysed by 3-hydroxyacyl-CoA dehydrogenase / enoyl-CoA hydratase / 3-hydroxybutyryl-CoA epimerase: SHJG_7626.
- alpha-D-Glucose <=> alpha-D-Glucose 6-phosphate. Polyphosphate + alpha-D-Glucose <=> Polyphosphate + alpha-D-Glucose 6-phosphate (R02189, EC 2.7.1.63). Catalysed by polyphosphate glucokinase: SHJG_6151.
- N-Acetylornithine <=> N-Acetyl-L-glutamate 5-semialdehyde. N-Acetylornithine + 2-Oxoglutarate <=> N-Acetyl-L-glutamate 5-semialdehyde + L-Glutamate (R02283, EC 2.6.1.11). Catalysed by acetylornithine/N-succinyldiaminopimelate aminotransferase: SHJG_3009.
- Prunasin <=> Mandelonitrile. Prunasin + H2O <=> Mandelonitrile + D-Glucose (R02558, EC 3.2.1.21). Catalysed by beta-glucosidase: SHJG_0185, SHJG_1896, SHJG_6638; beta-glucosidase: SHJG_4020, SHJG_4298, SHJG_4303, SHJG_7534, SHJG_7995.
- Long-chain alcohol <=> Wax ester. Long-chain acyl-CoA + Long-chain alcohol <=> CoA + Wax ester (R13459, EC 2.3.1.75). Catalysed by wax synthase / diacylglycerol O-acyltransferase: SHJG_7843.
- (R,R)-Butane-2,3-diol <=> (R)-Acetoin. (R,R)-Butane-2,3-diol + NAD+ <=> (R)-Acetoin + NADH + H+ (R02946, EC 1.1.1.4). Catalysed by (R,R)-butanediol dehydrogenase / meso-butanediol dehydrogenase / diacetyl reductase: SHJG_2464.
- Prunasin <=> Amygdalin. Prunasin + D-Glucose <=> Amygdalin + H2O (R02985, EC 3.2.1.21). Catalysed by beta-glucosidase: SHJG_0185, SHJG_1896, SHJG_6638; beta-glucosidase: SHJG_4020, SHJG_4298, SHJG_4303, SHJG_7534, SHJG_7995.
- (S)-3-Hydroxybutanoyl-CoA <=> Crotonoyl-CoA. (S)-3-Hydroxybutanoyl-CoA <=> Crotonoyl-CoA + H2O (R03026, EC 4.2.1.150, 4.2.1.17). Catalysed by enoyl-CoA hydratase: SHJG_6541; short-chain-enoyl-CoA hydratase: SHJG_0789; 3-hydroxyacyl-CoA dehydrogenase / enoyl-CoA hydratase / 3-hydroxybutyryl-CoA epimerase: SHJG_7626.
- (S)-2-Methylbutanoyl-CoA <=> 2-Methylbut-2-enoyl-CoA. (S)-2-Methylbutanoyl-CoA + Acceptor <=> 2-Methylbut-2-enoyl-CoA + Reduced acceptor (R03172, EC 1.3.8.5, 1.3.8.7). Catalysed by acyl-CoA dehydrogenase: SHJG_3136, SHJG_7046, SHJG_8377; short-chain 2-methylacyl-CoA dehydrogenase: SHJG_4280.
- Links (S)-2-Methylbutanoyl-CoA and CoA. (S)-2-Methylbutanoyl-CoA + Enzyme N6-(dihydrolipoyl)lysine <=> CoA + [Dihydrolipoyllysine-residue (2-methylpropanoyl)transferase] S-(2-methylbutanoyl)dihydrolipoyllysine (R03174, EC 2.3.1.168). Catalysed by 2-oxoisovalerate dehydrogenase E2 component (dihydrolipoyl transacylase): SHJG_5245, SHJG_5257.
- (S,S)-Butane-2,3-diol <=> (S)-Acetoin. (S,S)-Butane-2,3-diol + NAD+ <=> (S)-Acetoin + NADH + H+ (R03707, EC 1.1.1.76). Catalysed by meso-butanediol dehydrogenase / (S,S)-butanediol dehydrogenase / diacetyl reductase: SHJG_6880.
- 5-Phosphoribosylamine <=> 5'-Phosphoribosylglycinamide. ATP + 5-Phosphoribosylamine + Glycine <=> ADP + Orthophosphate + 5'-Phosphoribosylglycinamide (R04144, EC 6.3.4.13). Catalysed by phosphoribosylamine---glycine ligase: SHJG_5025.
- 5'-Phosphoribosylglycinamide <=> 5'-Phosphoribosyl-N-formylglycinamide. 10-Formyltetrahydrofolate + 5'-Phosphoribosylglycinamide <=> Tetrahydrofolate + 5'-Phosphoribosyl-N-formylglycinamide (R04325, EC 2.1.2.2). Catalysed by phosphoribosylglycinamide formyltransferase 1: SHJG_5915.
- 5'-Phosphoribosyl-N-formylglycinamide <=> 2-(Formamido)-N1-(5'-phosphoribosyl)acetamidine. ATP + 5'-Phosphoribosyl-N-formylglycinamide + L-Glutamine + H2O <=> ADP + Orthophosphate + 2-(Formamido)-N1-(5'-phosphoribosyl)acetamidine + L-Glutamate (R04463, EC 6.3.5.3). Catalysed by phosphoribosylformylglycinamidine synthase subunit PurS: SHJG_5018; phosphoribosylformylglycinamidine synthase subunit PurQ / glutaminase: SHJG_5017; phosphoribosylformylglycinamidine synthase subunit PurL: SHJG_5016.
- 2-(Formamido)-N1-(5'-phosphoribosyl)acetamidine <=> Aminoimidazole ribotide. ATP + 2-(Formamido)-N1-(5'-phosphoribosyl)acetamidine <=> ADP + Orthophosphate + Aminoimidazole ribotide (R04208, EC 6.3.3.1). Catalysed by phosphoribosylformylglycinamidine cyclo-ligase: SHJG_5010.
- Aminoimidazole ribotide <=> 5-Carboxyamino-1-(5-phospho-D-ribosyl)imidazole. ATP + Aminoimidazole ribotide + HCO3- <=> ADP + Orthophosphate + 5-Carboxyamino-1-(5-phospho-D-ribosyl)imidazole (R07404, EC 6.3.4.18). Catalysed by 5-(carboxyamino)imidazole ribonucleotide synthase: SHJG_4525.
- 5-Carboxyamino-1-(5-phospho-D-ribosyl)imidazole <=> 1-(5-Phospho-D-ribosyl)-5-amino-4-imidazolecarboxylate (R07405, EC 5.4.99.18). Catalysed by 5-(carboxyamino)imidazole ribonucleotide mutase: SHJG_4524.
- 1-(5-Phospho-D-ribosyl)-5-amino-4-imidazolecarboxylate <=> 1-(5'-Phosphoribosyl)-5-amino-4-(N-succinocarboxamide)-imidazole. ATP + 1-(5-Phospho-D-ribosyl)-5-amino-4-imidazolecarboxylate + L-Aspartate <=> ADP + Orthophosphate + 1-(5'-Phosphoribosyl)-5-amino-4-(N-succinocarboxamide)-imidazole (R04591, EC 6.3.2.6). Catalysed by phosphoribosylaminoimidazole-succinocarboxamide synthase: SHJG_5021.
- 1-(5'-Phosphoribosyl)-5-amino-4-(N-succinocarboxamide)-imidazole <=> 1-(5'-Phosphoribosyl)-5-amino-4-imidazolecarboxamide. 1-(5'-Phosphoribosyl)-5-amino-4-(N-succinocarboxamide)-imidazole <=> Fumarate + 1-(5'-Phosphoribosyl)-5-amino-4-imidazolecarboxamide (R04559, EC 4.3.2.2). Catalysed by adenylosuccinate lyase: SHJG_2692.
- 1-(5'-Phosphoribosyl)-5-amino-4-imidazolecarboxamide <=> 1-(5'-Phosphoribosyl)-5-formamido-4-imidazolecarboxamide. 10-Formyltetrahydrofolate + 1-(5'-Phosphoribosyl)-5-amino-4-imidazolecarboxamide <=> Tetrahydrofolate + 1-(5'-Phosphoribosyl)-5-formamido-4-imidazolecarboxamide (R04560, EC 2.1.2.3). Catalysed by phosphoribosylaminoimidazolecarboxamide formyltransferase / IMP cyclohydrolase: SHJG_5916.
- (2S,3S)-3-Hydroxy-2-methylbutanoyl-CoA <=> 2-Methylacetoacetyl-CoA. (2S,3S)-3-Hydroxy-2-methylbutanoyl-CoA + NAD+ <=> 2-Methylacetoacetyl-CoA + NADH + H+ (R04203, EC 1.1.1.35). Catalysed by 3-hydroxyacyl-CoA dehydrogenase / enoyl-CoA hydratase / 3-hydroxybutyryl-CoA epimerase: SHJG_7626.
- (2S,3S)-3-Hydroxy-2-methylbutanoyl-CoA <=> 2-Methylbut-2-enoyl-CoA. (2S,3S)-3-Hydroxy-2-methylbutanoyl-CoA <=> 2-Methylbut-2-enoyl-CoA + H2O (R04204, EC 4.2.1.17). Catalysed by enoyl-CoA hydratase: SHJG_6541; 3-hydroxyacyl-CoA dehydrogenase / enoyl-CoA hydratase / 3-hydroxybutyryl-CoA epimerase: SHJG_7626.
- 2-Octaprenyl-6-methoxy-1,4-benzoquinone <=> 2-Octaprenyl-3-methyl-6-methoxy-1,4-benzoquinone. 2-Octaprenyl-6-methoxy-1,4-benzoquinone + S-Adenosyl-L-methionine <=> 2-Octaprenyl-3-methyl-6-methoxy-1,4-benzoquinone + S-Adenosyl-L-homocysteine (R04990). Catalysed by demethylmenaquinone methyltransferase / 2-methoxy-6-polyprenyl-1,4-benzoquinol methylase: SHJG_5698.
- Ethanol <=> Acetaldehyde. Ethanol + 2 Ferricytochrome c <=> 2 Ferrocytochrome c + Acetaldehyde + 2 H+ (R05198, EC 1.1.2.8). Catalysed by alcohol dehydrogenase (cytochrome c): SHJG_2432.
- 3,5-Dihydroxy-phenylglycine <=> 3,5-Dihydroxyphenylglyoxylate. 3,5-Dihydroxy-phenylglycine + 2-Oxoglutarate <=> 3,5-Dihydroxyphenylglyoxylate + L-Glutamate (R06634, EC 2.6.1.103). Catalysed by (S)-3,5-dihydroxyphenylglycine transaminase: SHJG_1205.
- Diplopterol <=> Squalene. Squalene + H2O <=> Diplopterol (R07323, EC 4.2.1.129). Catalysed by squalene-hopene/tetraprenyl-beta-curcumene cyclase: SHJG_7654.
- Butanoyl-CoA <=> Crotonoyl-CoA. Butanoyl-CoA + NADP+ <=> Crotonoyl-CoA + NADPH + H+ (R09738, EC 1.3.1.86). Catalysed by crotonyl-CoA reductase: SHJG_7434.
- dTDP-6-deoxy-beta-L-talose <=> dTDP-L-rhamnose (R10279, EC 5.1.3.25). Catalysed by dTDP-L-rhamnose 4-epimerase: SHJG_7993.
- meso-2,3-Butanediol <=> (S)-Acetoin. meso-2,3-Butanediol + NAD+ <=> (S)-Acetoin + NADH + H+ (R10504, EC 1.1.1.-). Catalysed by (R,R)-butanediol dehydrogenase / meso-butanediol dehydrogenase / diacetyl reductase: SHJG_2464.
- meso-2,3-Butanediol <=> (R)-Acetoin. meso-2,3-Butanediol + NAD+ <=> (R)-Acetoin + NADH + H+ (R10505, EC 1.1.1.-). Catalysed by meso-butanediol dehydrogenase / (S,S)-butanediol dehydrogenase / diacetyl reductase: SHJG_6880.
- Very-long-chain acyl-CoA <=> Very-long-chain alpha-carboxyacyl-CoA. ATP + Very-long-chain acyl-CoA + HCO3- <=> ADP + Orthophosphate + Very-long-chain alpha-carboxyacyl-CoA (R13256, EC 6.4.1.-). Catalysed by acetyl-CoA/propionyl-CoA/long-chain acyl-CoA carboxylase, biotin carboxylase, biotin carboxyl carrier protein: SHJG_6035; propionyl-CoA/long-chain acyl-CoA carboxylase carboxyl transferase subunit: SHJG_6040; acyl-CoA carboxylase epsilon subunit: SHJG_6039.
- Valienol 1-phosphate <=> GDP-valienol. GTP + Valienol 1-phosphate <=> Diphosphate + GDP-valienol (R11402, EC 2.7.7.91). Catalysed by valienol-1-phosphate guanylyltransferase: SHJG_0277.
- Bilirubin <=> Biliverdin. Bilirubin + Oxidised coenzyme F420-(gamma-Glu)n <=> Biliverdin + Reduced coenzyme F420-(gamma-Glu)n (R12481, EC 1.3.98.-). Catalysed by F420H(2)-dependent biliverdin reductase: SHJG_5377.
- Links Very-long-chain acyl-[acyl-carrier protein] and Very-long-chain trans-2-enoyl-[acyl-carrier protein]. Very-long-chain acyl-[acyl-carrier protein] + NAD+ <=> Very-long-chain trans-2-enoyl-[acyl-carrier protein] + NADH + H+ (R13265, EC 1.3.1.118). Catalysed by meromycolic acid enoyl-[acyl-carrier protein] reductase: SHJG_3265.
- UDP-glucose <=> D-Glucose 1-phosphate. UTP + D-Glucose 1-phosphate <=> Diphosphate + UDP-glucose (R00289, EC 2.7.7.9). Catalysed by UTP--glucose-1-phosphate uridylyltransferase: SHJG_4652, SHJG_7333.
- D-Fructose <=> D-Fructose 6-phosphate. ATP + D-Fructose <=> ADP + D-Fructose 6-phosphate (R00760, EC 2.7.1.4). Catalysed by fructokinase: SHJG_3413.
- Sucrose <=> D-Fructose. Sucrose + H2O <=> D-Fructose + D-Glucose (R00801, EC 3.2.1.20, 3.2.1.26). Catalysed by alpha-glucosidase: SHJG_2811, SHJG_3391, SHJG_3718, SHJG_5300, SHJG_7594, SHJG_8385; beta-fructofuranosidase: SHJG_2070.
- UDP-glucose <=> alpha,alpha'-Trehalose 6-phosphate. UDP-glucose + alpha-D-Glucose 6-phosphate <=> UDP + alpha,alpha'-Trehalose 6-phosphate (R02737, EC 2.4.1.15). Catalysed by trehalose 6-phosphate synthase: SHJG_4827, SHJG_7332.
- alpha,alpha'-Trehalose 6-phosphate <=> alpha,alpha-Trehalose. alpha,alpha'-Trehalose 6-phosphate + H2O <=> alpha,alpha-Trehalose + Orthophosphate (R02778, EC 3.1.3.12). Catalysed by trehalose 6-phosphate phosphatase: SHJG_4828.
- (S)-3-Methyl-2-oxopentanoic acid + Enzyme N6-(lipoyl)lysine <=> [Dihydrolipoyllysine-residue (2-methylpropanoyl)transferase] S-(2-methylbutanoyl)dihydrolipoyllysine + CO2 (R04225, EC 1.2.4.4). Catalysed by 2-oxoisovalerate dehydrogenase E1 component subunit alpha: SHJG_5243, SHJG_5255; 2-oxoisovalerate dehydrogenase E1 component subunit beta: SHJG_5244, SHJG_5256.
- Prephytoene diphosphate <=> all-trans-Phytoene + Diphosphate (R07270, EC 2.5.1.32). Catalysed by 15-cis-phytoene synthase: SHJG_0824, SHJG_0890, SHJG_1679, SHJG_7651.
- Enzyme N6-(dihydrolipoyl)lysine + NAD+ <=> Enzyme N6-(lipoyl)lysine + NADH + H+ (R07618, EC 1.8.1.4). Catalysed by dihydrolipoyl dehydrogenase: SHJG_0780, SHJG_2462, SHJG_3659, SHJG_7157.
- Long-chain acyl-[acyl-carrier protein] + NAD+ <=> Long-chain trans-2-enoyl-[acyl-carrier protein] + NADH + H+ (R13261, EC 1.3.1.118). Catalysed by meromycolic acid enoyl-[acyl-carrier protein] reductase: SHJG_3265.

## Other genes on the map
- SHJG_3968: pyruvate phosphate dikinase [K01006; EC 2.7.9.1]
- SHJG_8800: pyruvate phosphate dikinase [K01006; EC 2.7.9.1]
- SHJG_1399: oxidoreductase [K10531; EC 1.14.13.195, 1.14.13.196]
- SHJG_6179: lysine/ornithine N-monooxygenase [K10531; EC 1.14.13.195, 1.14.13.196]
- SHJG_8629: putative flavin reductase [K21297; EC 1.5.1.36]

## Modules complete in this genome
- Valine/isoleucine biosynthesis, pyruvate => valine / 2-oxobutanoate => isoleucine (M00019)
- C10-C20 isoprenoid biosynthesis, bacteria (M00364)
- C10-C20 isoprenoid biosynthesis, archaea (M00365)
- Histidine biosynthesis, PRPP => histidine (M00026)
- Pantothenate biosynthesis, valine/L-aspartate => pantothenate (M00119)
- Threonine biosynthesis, aspartate => homoserine => threonine (M00018)
- C5 isoprenoid biosynthesis, non-mevalonate pathway (M00096)
- Lycopene biosynthesis, geranylgeranyl-PP => lycopene (M00097)
- Type II polyketide backbone biosynthesis, acyl-CoA + malonyl-CoA => polyketide (M00778)
- Leucine biosynthesis, 2-oxoisovalerate => 2-oxoisocaproate (M00432)
- Siroheme biosynthesis, glutamyl-tRNA => siroheme (M00846)
- Validamycin A biosynthesis, sedoheptulopyranose-7P => validamycin A (M00815)
- Ornithine-ammonia cycle (M00978)

## Related pathways
- Glycolysis / Gluconeogenesis; Citrate cycle (TCA cycle); Pentose phosphate pathway; Ascorbate and aldarate metabolism; Ubiquinone and other terpenoid-quinone biosynthesis; Arginine biosynthesis; Purine metabolism; Alanine, aspartate and glutamate metabolism; Tetracycline biosynthesis; Glycine, serine and threonine metabolism; Monobactam biosynthesis; Cysteine and methionine metabolism; Valine, leucine and isoleucine degradation; Valine, leucine and isoleucine biosynthesis; Lysine biosynthesis; Penicillin and cephalosporin biosynthesis; Carbapenem biosynthesis; Histidine metabolism; Tryptophan metabolism; Phenylalanine, tyrosine and tryptophan biosynthesis; Novobiocin biosynthesis; Phenazine biosynthesis; Phosphonate and phosphinate metabolism; Cyanoamino acid metabolism; Starch and sucrose metabolism; Streptomycin biosynthesis; Polyketide sugar unit biosynthesis; Acarbose and validamycin biosynthesis; Glycerophospholipid metabolism; alpha-Linolenic acid metabolism; Glyoxylate and dicarboxylate metabolism; Butanoate metabolism; Riboflavin metabolism; Pantothenate and CoA biosynthesis; Porphyrin metabolism; Terpenoid backbone biosynthesis; Carotenoid biosynthesis; Sesquiterpenoid and triterpenoid biosynthesis; Biosynthesis of various other secondary metabolites; Biosynthesis of various antibiotics; Biosynthesis of various plant secondary metabolites; Biosynthesis of vancomycin group antibiotics; Biosynthesis of type II polyketide backbone; Biosynthesis of type II polyketide products; Biosynthesis of enediyne antibiotics
